One subsystem of DF (cumbof/muODE), a genome-scale metabolic model of an organism or community that the file does not name: 10 reactions and 9 genes.

1. hydrogen-carbonate:L-glutamine amido-ligase (ADP-forming, carbamate-phosphorylating), EC 6.3.5.5
   H2O + 2 ATP + L-Glutamine + H2CO3 → Phosphate + 2 H+ + 2 ADP + L-Glutamate + Carbamoylphosphate  (cytosol)
   Genes: CP102279_1_1774 and CP102279_1_1775

2. Acetyl-CoA:L-glutamate N-acetyltransferase, EC 2.3.1.1
   L-Glutamate + Acetyl-CoA → H+ + CoA + N-Acetyl-L-glutamate  (cytosol)
   Genes: CP102279_1_1358 or CP102279_1_2195

3. ATP:N-acetyl-L-glutamate 5-phosphotransferase, EC 2.7.2.8
   ATP + N-Acetyl-L-glutamate ⇌ ADP + n-acetylglutamyl-phosphate  (cytosol)
   Genes: CP102279_1_2194

4. N-acetyl-L-glutamate-5-semialdehyde:NADP+ 5-oxidoreductase (phosphrylating), EC 1.2.1.38
   Phosphate + NADP + 2-Acetamido-5-oxopentanoate ⇌ H+ + NADPH + n-acetylglutamyl-phosphate  (cytosol)
   Genes: CP102279_1_2197

5. N2-Acetyl-L-ornithine:L-glutamate N-acetyltransferase, EC 2.3.1.35
   L-Glutamate + N-Acetylornithine → N-Acetyl-L-glutamate + Ornithine  (cytosol)
   Genes: CP102279_1_2195

6. Carbamoyl-phosphate:L-ornithine carbamoyltransferase, EC 2.1.3.3
   Carbamoylphosphate + Ornithine → Phosphate + H+ + Citrulline  (cytosol)
   Genes: CP102279_1_2696

7. L-Citrulline:L-aspartate ligase (AMP-forming), EC 6.3.4.5
   ATP + L-Aspartate + Citrulline → PPi + 2 H+ + AMP + L-Argininosuccinate  (cytosol)
   Genes: CP102279_1_813

8. 2-(Nomega-L-arginino)succinate arginine-lyase (fumarate-forming), EC 4.3.2.1
   L-Argininosuccinate ⇌ Fumarate + L-Arginine  (cytosol)
   Genes: CP102279_1_1358

9. N2-Acetyl-L-ornithine:2-oxoglutarate aminotransferase, EC 2.6.1.11
   2-Oxoglutarate + N-Acetylornithine ⇌ L-Glutamate + 2-Acetamido-5-oxopentanoate  (cytosol)
   Genes: CP102279_1_2193

10. rxn07456, EC 6.3.5.5
   NH3 + 2 ATP + H2CO3 → Phosphate + 2 H+ + 2 ADP + Carbamoylphosphate  (cytosol)
   Genes: CP102279_1_1774 and CP102279_1_1775

Subsystem: L-arginine biosynthesis II (acetyl cycle)